KBase model GCF_000172635.2: Methane metabolism
Organism: Alteromonas macleodii ATCC 27126
3 reactions and 3 genes.
The model file names no subsystems; reactions are grouped by the subsystem or pathway that their identifiers have in BiGG, VMH, KEGG or MetaCyc, so a group may be only a fragment of its pathway.

- ATP + D-fructose-6-phosphate <-> ADP + H+ + D-fructose-1,6-bisphosphate in the cytosol. ATP:D-fructose-6-phosphate 1-phosphotransferase (EC 2.7.1.11), encoded by MASE_RS09415. KEGG R00756.
- H2O + D-fructose-1,6-bisphosphate -> Phosphate + D-fructose-6-phosphate in the cytosol. D-Fructose-1,6-bisphosphate 1-phosphohydrolase (EC 3.1.3.11), encoded by MASE_RS00805. KEGG R00762.
- D-fructose-1,6-bisphosphate <-> Glycerone-phosphate + Glyceraldehyde3-phosphate in the cytosol. D-fructose-1,6-bisphosphate D-glyceraldehyde-3-phosphate-lyase (glycerone-phosphate-forming) (EC 4.1.2.13), encoded by MASE_RS03555. KEGG R01068.

Genes: MASE_RS09415, MASE_RS00805, MASE_RS03555